KEGG-1 (Salb-GEM): Polyketide sugar unit biosynthesis
Organism: Streptomyces albus J1074
10 reactions and 10 genes.

reaction | equation | compartment | EC | gene rule | PMID
R02328: dTTP:alpha-D-glucose-1-phosphate thymidylyltransferase | D-Glucose 1-phosphate + dTTP <=> Diphosphate + dTDP-glucose | system | 2.7.7.24 | WP_003951756.1 | -
R06513: dTDPglucose 4,6-hydro-lyase | dTDP-glucose <=> H2O + dTDP-4-oxo-6-deoxy-D-glucose | system | 4.2.1.46 | WP_003951754.1 | -
R05518: dTDP-4-dehydro-6-deoxy-alpha-D-glucopyranose hydro-lyase (dTDP-2,6-dideoxy-D-glycero-hex-2-enos-4-ulose-forming) | dTDP-4-oxo-6-deoxy-D-glucose <=> H2O + dTDP-3,4-dioxo-2,6-dideoxy-D-glucose | system | 4.2.1.159 | WP_015506854.1 | -
R11051: dTDP-4-oxo-2,6-dideoxy-D-allose:NADP+ 3-oxidoreductase | NADPH + H+ + dTDP-3,4-dioxo-2,6-dideoxy-D-glucose <=> NADP+ + dTDP-4-oxo-2,6-dideoxy-D-allose | system | 1.1.1.- | WP_003947229.1 or WP_003950037.1 or WP_003949557.1 or WP_003951775.1 | -
R06433: dTDP-4-oxo-2,6-dideoxy-D-allose 5-epimerase | dTDP-4-oxo-2,6-dideoxy-D-allose <=> dTDP-4-oxo-2,6-dideoxy-L-mannose | system | 5.1.3.- | WP_003951777.1 | -
R11041: S-adenosyl-L-methionine:dTDP-4-oxo-2,6-dideoxy-L-mannose 3-O-methyltransferase | S-Adenosyl-L-methionine + dTDP-4-oxo-2,6-dideoxy-L-mannose <=> S-Adenosyl-L-homocysteine + dTDP-3-O-methyl-4-oxo-2,6-dideoxy-L-mannose | system | 2.1.1.- | WP_015506844.1 | -
R08934: dTDP-3-methyl-4-oxo-2,6-dideoxy-D-glucose 5-epimerase | dTDP-3-methyl-4-oxo-2,6-dideoxy-D-glucose <=> dTDP-3-methyl-4-oxo-2,6-dideoxy-L-allose | system | 5.1.3.- | WP_003951777.1 | -
R10279: dTDP-6-deoxy-beta-L-talose 4-epimerase | dTDP-6-deoxy-beta-L-talose <=> dTDP-L-rhamnose | system | 5.1.3.25 | WP_003949902.1 | -
R11046: dTDP-3-N,N-dimethylamino-2,3,6-trideoxy-4-keto-D-glucose 5-epimerase | dTDP-3-N,N-dimethylamino-2,3,6-trideoxy-4-keto-D-glucose <=> dTDP-3-N,N-dimethylamino-4-oxo-2,3,6-trideoxy-L-allose | system | 5.1.3.- | WP_003951777.1 | -
R11474: dTDP-4-oxo-2-deoxy-beta-L-xylose:NADP+ oxidoreductase | NADPH + H+ + dTDP-4-oxo-2-deoxy-alpha-D-pentos-2-ene <=> NADP+ + dTDP-4-oxo-2-deoxy-beta-L-xylose | system | 1.1.1.- | WP_003947229.1 or WP_003950037.1 or WP_003949557.1 or WP_003951775.1 | -

Genes: WP_003951756.1, WP_015506854.1, WP_003951777.1, WP_003951754.1, WP_003949902.1, WP_015506844.1, WP_003947229.1, WP_003950037.1, WP_003949557.1, WP_003951775.1